# Biosynthesis of nucleotide sugars - Shouchella hunanensis
KEGG pathway shua01250
Organism: Shouchella hunanensis (Prokaryotes > Bacteria > Bacilli > Shouchella)
Genes are placed on KEGG's reference pathway by orthology. The organism may not use every step.
Class: Pathway map

UDP-MurNAc biosynthesis, Fru-6P => UDP-MurNAc (module M00995, complete in this genome):
1. D-Fructose 6-phosphate => D-Glucosamine 6-phosphate. L-Glutamine + D-Fructose 6-phosphate <=> L-Glutamate + D-Glucosamine 6-phosphate (R00768, EC 2.6.1.16). Catalysed by glutamine---fructose-6-phosphate transaminase (isomerizing): glmS (PQ477_09185).
2. D-Glucosamine 6-phosphate => alpha-D-Glucosamine 1-phosphate. alpha-D-Glucosamine 1-phosphate <=> D-Glucosamine 6-phosphate (R02060, EC 5.4.2.10). Catalysed by phosphoglucosamine mutase: glmM (PQ477_09175).
3. alpha-D-Glucosamine 1-phosphate => N-Acetyl-alpha-D-glucosamine 1-phosphate. Acetyl-CoA + alpha-D-Glucosamine 1-phosphate <=> CoA + N-Acetyl-alpha-D-glucosamine 1-phosphate (R05332, EC 2.3.1.157). Catalysed by bifunctional UDP-N-acetylglucosamine pyrophosphorylase / glucosamine-1-phosphate N-acetyltransferase: glmU (PQ477_08005).
4. N-Acetyl-alpha-D-glucosamine 1-phosphate => UDP-N-acetyl-alpha-D-glucosamine. UTP + N-Acetyl-alpha-D-glucosamine 1-phosphate <=> Diphosphate + UDP-N-acetyl-alpha-D-glucosamine (R00416, EC 2.7.7.23). Catalysed by bifunctional UDP-N-acetylglucosamine pyrophosphorylase / glucosamine-1-phosphate N-acetyltransferase: glmU.
5. UDP-N-acetyl-alpha-D-glucosamine => UDP-N-acetyl-3-(1-carboxyvinyl)-D-glucosamine. Phosphoenolpyruvate + UDP-N-acetyl-alpha-D-glucosamine <=> UDP-N-acetyl-3-(1-carboxyvinyl)-D-glucosamine + Orthophosphate (R00660, EC 2.5.1.7). Catalysed by UDP-N-acetylglucosamine 1-carboxyvinyltransferase: murA (PQ477_06180), PQ477_06345.
6. UDP-N-acetyl-3-(1-carboxyvinyl)-D-glucosamine => UDP-N-acetylmuramate. UDP-N-acetylmuramate + NAD+ <=> UDP-N-acetyl-3-(1-carboxyvinyl)-D-glucosamine + NADH + H+ (R03191, EC 1.3.1.98). Catalysed by UDP-N-acetylmuramate dehydrogenase: murB (PQ477_06895). Alternatively: UDP-N-acetylmuramate + NADP+ <=> UDP-N-acetyl-3-(1-carboxyvinyl)-D-glucosamine + NADPH + H+ (R03192, EC 1.3.1.98). Catalysed by UDP-N-acetylmuramate dehydrogenase: murB.

dTDP-L-Rha biosynthesis, Glc-1P => dTDP-L-Rha (module M00793, complete in this genome):
1. D-Glucose 1-phosphate => dTDP-glucose. dTTP + D-Glucose 1-phosphate <=> Diphosphate + dTDP-glucose (R02328, EC 2.7.7.24). Catalysed by glucose-1-phosphate thymidylyltransferase: rfbA (PQ477_13125).
2. dTDP-glucose => dTDP-4-oxo-6-deoxy-D-glucose. dTDP-glucose <=> dTDP-4-oxo-6-deoxy-D-glucose + H2O (R06513, EC 4.2.1.46). Catalysed by dTDP-glucose 4,6-dehydratase: rfbB (PQ477_13135).
3. dTDP-4-oxo-6-deoxy-D-glucose <=> dTDP-4-dehydro-beta-L-rhamnose (R06514, EC 5.1.3.13). Catalysed by dTDP-4-dehydrorhamnose 3,5-epimerase: rfbC (PQ477_13130).
4. dTDP-4-dehydro-beta-L-rhamnose => dTDP-L-rhamnose. dTDP-L-rhamnose + NADP+ <=> dTDP-4-dehydro-beta-L-rhamnose + NADPH + H+ (R02777, EC 1.1.1.133). Catalysed by dTDP-4-dehydrorhamnose reductase: rfbD (PQ477_13140).

UDP-Glc biosynthesis, Glc => UDP-Glc (module M00549, complete in this genome):
1. alpha-D-Glucose => alpha-D-Glucose 6-phosphate. ATP + alpha-D-Glucose <=> ADP + alpha-D-Glucose 6-phosphate (R01786, EC 2.7.1.2). Catalysed by glucokinase: PQ477_16540.
2. alpha-D-Glucose 6-phosphate => D-Glucose 1-phosphate. D-Glucose 1-phosphate <=> alpha-D-Glucose 6-phosphate (R00959, EC 5.4.2.2). Catalysed by phosphoglucomutase: PQ477_15050.
3. D-Glucose 1-phosphate => UDP-glucose. UTP + D-Glucose 1-phosphate <=> Diphosphate + UDP-glucose (R00289, EC 2.7.7.9). Catalysed by UTP--glucose-1-phosphate uridylyltransferase: galU (PQ477_05105), galU (PQ477_05420).

UDP-Gal biosynthesis, Gal => UDP-Gal (module M00554, complete in this genome):
1. alpha-D-Galactose => alpha-D-Galactose 1-phosphate. ATP + alpha-D-Galactose <=> ADP + alpha-D-Galactose 1-phosphate (R01092, EC 2.7.1.6). Catalysed by galactokinase: PQ477_13235.
2. alpha-D-Galactose 1-phosphate => UDP-alpha-D-galactose. UDP-glucose + alpha-D-Galactose 1-phosphate <=> D-Glucose 1-phosphate + UDP-alpha-D-galactose (R00955, EC 2.7.7.12). Catalysed by UDPglucose--hexose-1-phosphate uridylyltransferase: PQ477_13230.

GDP-Man biosynthesis, Fru-6P => GDP-Man (module M01000, partly present):
1. D-Fructose 6-phosphate <=> D-Mannose 6-phosphate. D-Mannose 6-phosphate <=> D-Fructose 6-phosphate (R00772, EC 5.3.1.8). Catalysed by mannose-6-phosphate isomerase: manA (PQ477_13095); mannose-1-phosphate guanylyltransferase / mannose-6-phosphate isomerase: PQ477_05380.
2. D-Mannose 6-phosphate => D-Mannose 1-phosphate. Reaction R01818. No gene is listed for this step.
3. D-Mannose 1-phosphate => GDP-mannose. GTP + D-Mannose 1-phosphate <=> Diphosphate + GDP-mannose (R00885, EC 2.7.7.13). Catalysed by mannose-1-phosphate guanylyltransferase / mannose-6-phosphate isomerase: PQ477_05380.

Further reactions:
- D-glycero-beta-D-manno-Heptose 1,7-bisphosphate => D-glycero-beta-D-manno-Heptose 1-phosphate. D-glycero-beta-D-manno-Heptose 1,7-bisphosphate + H2O <=> D-glycero-beta-D-manno-Heptose 1-phosphate + Orthophosphate (R05647, EC 3.1.3.82). Catalysed by D-glycero-D-manno-heptose 1,7-bisphosphate phosphatase: PQ477_17930.
- UDP-N-acetyl-alpha-D-glucosamine => UDP-N-acetyl-2-amino-2-deoxy-D-glucuronate. UDP-N-acetyl-alpha-D-glucosamine + 2 NAD+ + H2O <=> UDP-N-acetyl-2-amino-2-deoxy-D-glucuronate + 2 NADH + 2 H+ (R00421, EC 1.1.1.136). Catalysed by UDP-N-acetyl-D-glucosamine dehydrogenase: PQ477_00560.
- D-glycero-alpha-D-manno-Heptose 1,7-bisphosphate => D-glycero-alpha-D-manno-Heptose 1-phosphate. D-glycero-alpha-D-manno-Heptose 1,7-bisphosphate + H2O <=> D-glycero-alpha-D-manno-Heptose 1-phosphate + Orthophosphate (R09771, EC 3.1.3.83). Catalysed by D-glycero-D-manno-heptose 1,7-bisphosphate phosphatase: PQ477_17930.
- UDP-glucose => UDP-glucuronate. UDP-glucose + H2O + 2 NAD+ <=> UDP-glucuronate + 2 NADH + 2 H+ (R00286, EC 1.1.1.22). Catalysed by UDPglucose 6-dehydrogenase: PQ477_05375, PQ477_07155.
- UDP-glucose <=> UDP-alpha-D-galactose (R00291, EC 5.1.3.2). Catalysed by UDP-glucose 4-epimerase: galE (PQ477_06080).
- alpha-D-Glucose 6-phosphate <=> D-Fructose 6-phosphate (R13199, EC 5.3.1.9). Catalysed by glucose-6-phosphate isomerase: PQ477_02195.
- D-Fructose => D-Fructose 6-phosphate. ATP + D-Fructose <=> ADP + D-Fructose 6-phosphate (R00760, EC 2.7.1.4). Catalysed by fructokinase: PQ477_13205.

Modules complete in this genome:
- UDP-Glc biosynthesis, Glc => UDP-Glc (M00549)
- UDP-Gal biosynthesis, Gal => UDP-Gal (M00554)
- dTDP-L-Rha biosynthesis, Glc-1P => dTDP-L-Rha (M00793)
- UDP-GlcNAc biosynthesis, prokaryotes, Fru-6P => UDP-GlcNAc (M00909)
- UDP-MurNAc biosynthesis, Fru-6P => UDP-MurNAc (M00995)
